Parageobacillus_toebii_MAG_01_testmultiplegenomes (TheMEMOLab/SalmonMicrobialGenomeAtlas_SMGA): Purine synthesis
Organism: Parageobacillus toebii
7 reactions and 7 genes.

reaction | equation | compartment | EC | gene rule | PMID
adenylsuccinate lyase | N6-(1,2-Dicarboxyethyl)-AMP <-> AMP + Fumarate | cytosol | 4.3.2.2 | Parageobacillus_toebii_MAG_01__testmultiplegenomes.RAST.CDS.276 or Parageobacillus_toebii_MAG_01__testmultiplegenomes.RAST.CDS.276 | -
adenylosuccinate lyase | (S)-2-[5-Amino-1-(5-phospho-D-ribosyl)imidazole-4-carboxamido]succinate <-> 5-Amino-1-(5-Phospho-D-ribosyl)imidazole-4-carboxamide + Fumarate | cytosol | 4.3.2.2 | Parageobacillus_toebii_MAG_01__testmultiplegenomes.RAST.CDS.276 | -
1-(5-Phosphoribosyl)-5-amino-4-imidazolecarboxamide:pyrophosphate phosphoribosyltransferase | 5-Amino-4-imidazolecarboxyamide + 5-Phospho-alpha-D-ribose 1-diphosphate -> 5-Amino-1-(5-Phospho-D-ribosyl)imidazole-4-carboxamide + H+ + Diphosphate | cytosol | - | Parageobacillus_toebii_MAG_01__testmultiplegenomes.RAST.CDS.2105 | -
phosphoribosylaminoimidazole carboxylase | 5-amino-1-(5-phospho-D-ribosyl)imidazole + ATP + Bicarbonate -> 5-phosphoribosyl-5-carboxyaminoimidazole + ADP + H+ + phosphate | cytosol | 6.3.4.18 | Parageobacillus_toebii_MAG_01__testmultiplegenomes.RAST.CDS.697 | -
phosphoribosylaminoimidazole carboxylase (mutase rxn) | 5-amino-1-(5-phospho-D-ribosyl)imidazole-4-carboxylate <-> 5-phosphoribosyl-5-carboxyaminoimidazole | cytosol | 5.4.99.18 | Parageobacillus_toebii_MAG_01__testmultiplegenomes.RAST.CDS.696 | -
phosphoribosylaminoimidazolesuccinocarboxamide synthase | 5-amino-1-(5-phospho-D-ribosyl)imidazole-4-carboxylate + L-aspartate + ATP -> (S)-2-[5-Amino-1-(5-phospho-D-ribosyl)imidazole-4-carboxamido]succinate + ADP + H+ + phosphate | cytosol | 6.3.2.6 | Parageobacillus_toebii_MAG_01__testmultiplegenomes.RAST.CDS.277 | -
Phosphoribosylformylglycinamidine Synthase | ATP + N2-Formyl-N1-(5-phospho-D-ribosyl)glycinamide + L-glutamine + H2O -> ADP + 2-(Formamido)-N1-(5-phospho-D-ribosyl)acetamidine + L-glutamate + H+ + phosphate | cytosol | 6.3.5.3 | Parageobacillus_toebii_MAG_01__testmultiplegenomes.RAST.CDS.278 and Parageobacillus_toebii_MAG_01__testmultiplegenomes.RAST.CDS.279 | -

Genes: Parageobacillus_toebii_MAG_01__testmultiplegenomes.RAST.CDS.276, Parageobacillus_toebii_MAG_01__testmultiplegenomes.RAST.CDS.2105, Parageobacillus_toebii_MAG_01__testmultiplegenomes.RAST.CDS.697, Parageobacillus_toebii_MAG_01__testmultiplegenomes.RAST.CDS.696, Parageobacillus_toebii_MAG_01__testmultiplegenomes.RAST.CDS.277, Parageobacillus_toebii_MAG_01__testmultiplegenomes.RAST.CDS.278, Parageobacillus_toebii_MAG_01__testmultiplegenomes.RAST.CDS.279